AGORA2 Helicobacter pylori HP260BFii: genome-scale metabolic model of Helicobacter pylori HP260BFii (version 2.01)
AGORA2 reconstructs the metabolism of human-associated microbes: drafts from KBase/ModelSEED refined with the DEMETER pipeline (Heinken et al. 2023, PMID 36658342).

The model has 1303 reactions, 1338 metabolites and 608 genes. Metabolites by compartment: cytoplasm 1118, extracellular 110, periplasm 110.
Reactions are grouped by the subsystem they have in other AGORA2 strains.

Subsystems (reactions, genes):
- Transport, periplasmatic: 211, 0
- Glycerophospholipid metabolism: 148, 32
- Exchange/demand reaction: 124, 103
- Fatty acid synthesis: 99, 6
- Nucleotide interconversion: 56, 27
- Cell wall biosynthesis: 36, 26
- Lipopolysaccharide biosynthesis: 31, 21
- Arginine and proline metabolism: 26, 32
- Folate metabolism: 25, 20
- Glycolysis/gluconeogenesis: 23, 23
- Xenobiotics metabolism: 23, 13
- Pentose phosphate pathway: 20, 18
- Ubiquinone and other terpenoid-quinone biosynthesis: 19, 8
- Peptide metabolism: 18, 3
- NAD metabolism: 16, 11
- Citric acid cycle: 15, 18
- Glycine, serine, alanine, and threonine metabolism: 15, 17
- Terpenoid backbone biosynthesis: 14, 9
- Valine, leucine, and isoleucine metabolism: 13, 7
- Methionine and cysteine metabolism: 13, 11
- Lysine metabolism: 12, 16
- Vitamin B6 metabolism: 12, 13
- Tryptophan metabolism: 12, 18
- Vitamin B2 metabolism: 12, 11
- Flavonoid, isoflavonoid, and polyphenol metabolism: 12, 7
- Pyrimidine catabolism: 11, 6
- Purine catabolism: 11, 8
- CoA synthesis: 11, 10
- Miscellaneous: 11, 20
- Pyruvate metabolism: 10, 20
- Vitamin B12 metabolism: 10, 1
- Alanine and aspartate metabolism: 10, 10
- Pyrimidine synthesis: 10, 11
- Phenylalanine metabolism: 10, 12
- Fructose and mannose metabolism: 10, 14
- Fatty acid oxidation: 9, 7
- Aminosugar metabolism: 9, 11
- Glutathione metabolism: 8, 6
- Propanoate metabolism: 8, 12
- Biotin metabolism: 8, 7
- Heme synthesis: 8, 8
- Glutamate metabolism: 7, 8
- Thiamine metabolism: 7, 10
- Tyrosine metabolism: 6, 8
- Respiration: 6, 6
- Beta-alanine metabolism: 5, 5
- Pentose and glucuronate interconversions: 5, 6
- Urea cycle: 5, 8
- Purine synthesis: 4, 4
- Nucleotide sugar metabolism: 4, 3
- Phenylpropanoid biosynthesis: 4, 2
- Drug metabolism: 4, 1
- Cholesterol metabolism: 4, 3
- O-glycan degradation: 4, 1
- Sulfur metabolism: 4, 5
- Vitamin A metabolism: 4, 6
- Unassigned: 4, 3
- Zeatin biosynthesis: 3, 3
- Nucleotide salvage pathway: 3, 3
- N-glycan degradation: 3, 3
- Galactose metabolism: 3, 7
- Tetrahydrobiopterin metabolism: 3, 2
- Glyoxylate and dicarboxylate metabolism: 3, 2
- Histidine metabolism: 3, 4
- Inositol phosphate metabolism: 3, 4
- ROS detoxification: 3, 6
- Chlorocyclohexane and chlorobenzene degradation: 2, 1
- Aminobenzoate degradation: 2, 2
- Atrazine degradation: 2, 2
- Squalene and cholesterol synthesis: 2, 3
- Methane metabolism: 2, 1
- Bile acid metabolism: 2, 0
- tRNA Charging: 2, 3
- Selenoamino acid metabolism: 2, 2
- Taurine and hypotaurine metabolism: 2, 4
- Histone phosphorylation: 2, 4
- Limonene and pinene degradation: 2, 2
- Others: 2, 2
- Ascorbate and aldarate metabolism: 1, 2
- Benzoate degradation: 1, 1
- Butanoate metabolism: 1, 2
- Carbon fixation pathways in prokaryotes: 1, 2
- Plant polysaccharide degradation: 1, 1
- Transport, extracellular: 1, 0
- C5-branched dibasic acid metabolism: 1, 2
- Geraniol degradation: 1, 2
- Sphingolipid metabolism: 1, 1
- Naphthalene degradation: 1, 1
- Cyanoamino acid metabolism: 1, 2
- Oxidative phosphorylation: 1, 1
- Isoquinoline alkaloid biosynthesis: 1, 1
- CoA catabolism: 1, 3
- Bile acid synthesis: 1, 3
- Reactions with no subsystem: 1, 0